Propanoate metabolism in Homo sapiens
Subsystem of modelDecompSCT_new2 (opencobra/COBRA.papers), a genome-scale metabolic model of Homo sapiens. It holds 14 reactions and 48 genes.

- NAD+ + 2-Hydroxybutyrate ⇌ H+ + NADH + 2-Oxobutanoate. 2-Hydroxybutyrate:NAD+ Oxidoreductase (EC 1.1.1.27), encoded by LDHAL6B or LDHC or UEVLD or (LDHB and LDHA) or LDHA or LDHAL6A or LDHB or LDHC.
- NAD+ + 2-Oxobutanoate + CoA ⇌ NADH + CO2 + Propanoyl Coenzyme A. Ec:1.2.7.2, encoded by BCKDHA and BCKDHB and DLD and DBT.
- H2O + Propanoyl Coenzyme A + Oxaloacetate → H+ + 2-Methylcitrate + CoA. 2-Methylcitrate Synthase (EC 2.3.3.5), no gene assigned.
- Propanoyl Coenzyme A + FAD → FADH2 + Acryloyl Coenzyme A. Propanoyl Coenzyme A:FAD 2, 3-Oxidoreductase, Mitochondrial (EC 1.3.8.7), encoded by ACAD10 or ACAD8 or ACADSB or ACADS or ACAD11 or ACADM or ACAD9.
- 2 Propanoyl Coenzyme A ⇌ CoA + 2-Methyl-3-Oxo-Valeryl Coenzyme A. Formation of 2-Methyl-3-Oxo-Valeryl Coa, encoded by ACAT1.
- H2O + 2-Methyl-3-Oxo-Valeryl Coenzyme A → H+ + CoA + 2-Methyl-3-Oxo-Valerate. Formation of 2-Methyl-3-Oxo-Valerate, no gene assigned.
- H+ + NADH + 2-Methyl-3-Oxo-Valerate ⇌ NAD+ + 2-Methyl-3-Hydroxy-Valerate. Formation of 2-Methyl-3-Hydroxy-Valerate, no gene assigned.
- NAD+ + 3-Hydroxypropionate ⇌ H+ + NADH + 3-Oxopropanoate. 3-Hydroxypropionate Dehydrogenase (EC 1.1.1.59), no gene assigned.
- NAD+ + CoA + 3-Oxopropanoate → NADH + CO2 + Acetyl Coenzyme A. Methylmalonate-Semialdehyde Dehydrogenase (Malonic Semialdehyde), Mitochondrial (EC 1.2.1, 1.2.1.18, 1.2.1.27), encoded by ALDH6A1.
- ATP + CoA + Propionate → Propanoyl Coenzyme A + AMP + Diphosphate. Acetate Coenzyme A Ligase (AMP-Forming) (EC 6.2.1.17), encoded by ACSS1 or ACSS3.
- H+ + Acetoacetate → CO2 + Acetone. Acetoacetate Decarboxylation (Irreversible), Mitochondrial (EC 4.1.1.4), no gene assigned.
- NAD+ + 3-Hydroxypropionate → H+ + NADH + 3-Oxopropanoate. 3-Hydroxypropanoate:NAD+ Oxidoreductase (EC 1.1.1.59), no gene assigned.
- 2 H+ + NADPH + Malonyl Coenzyme A ⇌ H2O + NADP+ + 3-Oxopropionyl Coenzyme A. 3-Oxopropionyl Coenzyme A:NAD+ Oxidoreductase, no gene assigned.
- NADP+ + 3-Hydroxypropanoyl Coenzyme A ⇌ H+ + NADPH + 3-Oxopropionyl Coenzyme A. HMR 9804, encoded by HSD17B14 or HSD3B7 or DHRS2 or HTATIP2 or HSD17B8 or RDH10 or MDH1B or RDH12 or CBR4 or CTBP1 or RDH13 or BDH2 or HSD11B1L or SDR9C7 or SDR16C5 or HSD11B2 or SDR42E2 or SDR42E1 or WWOX or AKR1C1 or AKR1C8 or ADH5 or AKR1B10 or HSD17B11 or AKR1C4 or HSD17B8 or HSD17B8 or AKR1B15 or HSD17B8 or HSD17B8 or HSD17B8 or RDH14.